lotaustralin degradation in an organism or community that the file does not name
Subsystem of C_acetobutylicum (DriesClose/Validation-PaRMMoSaHN), a genome-scale metabolic model of an organism or community that the file does not name. It holds 15 reactions and 8 genes.

1. cellobiose glucohydrolase (rxn00020_c0), EC 3.2.1.21
   H2O + CELB => 2 beta-D-Glucose  (cytosol)
   Genes: BCPNCO_02160 or BCPNCO_03970 or BCPNCO_05680 or BCPNCO_05725 or BCPNCO_07340 or BCPNCO_07355 or BCPNCO_15145 or BCPNCO_19160

2. cellobiose glucohydrolase (rxn00222_c0), EC 3.2.1.21
   H2O + CELB => 2 D-Glucose  (cytosol)
   Genes: BCPNCO_02160 or BCPNCO_03970 or BCPNCO_05680 or BCPNCO_05725 or BCPNCO_07340 or BCPNCO_07355 or BCPNCO_15145 or BCPNCO_19160

3. beta-glucosidase (methyl-alpha-D-glucoside) (rxn09978_c0), EC 3.2.1.21
   H2O + alpha-Methyl-D-glucoside <=> D-Glucose + Methanol  (cytosol)
   Genes: BCPNCO_02160 or BCPNCO_03970 or BCPNCO_05680 or BCPNCO_05725 or BCPNCO_07340 or BCPNCO_07355 or BCPNCO_15145 or BCPNCO_19160

4. beta-glucosidase (rxn09979_c0), EC 3.2.1.21
   H2O + beta-Methylglucoside <=> D-Glucose + Methanol  (cytosol)
   Genes: BCPNCO_02160 or BCPNCO_03970 or BCPNCO_05680 or BCPNCO_05725 or BCPNCO_07340 or BCPNCO_07355 or BCPNCO_15145 or BCPNCO_19160

5. beta-D-Glucosyl-2-coumarinate glucohydrolase (rxn03402_c0), EC 3.2.1.21
   H2O + beta-D-Glucosyl-2-coumarinate => D-Glucose + 2-Coumarinate  (cytosol)
   Genes: BCPNCO_02160 or BCPNCO_03970 or BCPNCO_05680 or BCPNCO_05725 or BCPNCO_07340 or BCPNCO_07355 or BCPNCO_15145 or BCPNCO_19160

6. D-Glucoside glucohydrolase (rxn06403_c0), EC 3.2.1.21
   H2O + D-Glucoside => D-Glucose + ROH  (cytosol)
   Genes: BCPNCO_02160 or BCPNCO_03970 or BCPNCO_05680 or BCPNCO_05725 or BCPNCO_07340 or BCPNCO_07355 or BCPNCO_15145 or BCPNCO_19160

7. Cyanoglycoside glucohydrolase (rxn06823_c0), EC 3.2.1.21
   H2O + Cyanoglycoside => D-Glucose + Cyanohydrin  (cytosol)
   Genes: BCPNCO_02160 or BCPNCO_03970 or BCPNCO_05680 or BCPNCO_05725 or BCPNCO_07340 or BCPNCO_07355 or BCPNCO_15145 or BCPNCO_19160
   KEGG R04949; MetaNetX MNXR109242

8. cellobiose glucohydrolase (rxn15007_c0), EC 3.2.1.21
   H2O + beta-Cellobiose => 2 beta-D-Glucose  (cytosol)
   Genes: BCPNCO_02160 or BCPNCO_03970 or BCPNCO_05680 or BCPNCO_05725 or BCPNCO_07340 or BCPNCO_07355 or BCPNCO_15145 or BCPNCO_19160

9. cellobiose glucohydrolase (rxn15033_c0), EC 3.2.1.21
   H2O + alpha-Cellobiose => 2 ALPHA-D-GLUCOSE  (cytosol)
   Genes: BCPNCO_02160 or BCPNCO_03970 or BCPNCO_05680 or BCPNCO_05725 or BCPNCO_07340 or BCPNCO_07355 or BCPNCO_15145 or BCPNCO_19160

10. Cyanoglycoside glucohydrolase (rxn15501_c0), EC 3.2.1.21
   H2O + Cyanoglycoside => beta-D-Glucose + Cyanohydrin  (cytosol)
   Genes: BCPNCO_02160 or BCPNCO_03970 or BCPNCO_05680 or BCPNCO_05725 or BCPNCO_07340 or BCPNCO_07355 or BCPNCO_15145 or BCPNCO_19160

11. Cyanoglycoside glucohydrolase (rxn15502_c0), EC 3.2.1.21
   H2O + Cyanoglycoside => Cyanohydrin + ALPHA-D-GLUCOSE  (cytosol)
   Genes: BCPNCO_02160 or BCPNCO_03970 or BCPNCO_05680 or BCPNCO_05725 or BCPNCO_07340 or BCPNCO_07355 or BCPNCO_15145 or BCPNCO_19160

12. beta-D-Glucosyl-2-coumarinate glucohydrolase (rxn15505_c0), EC 3.2.1.21
   H2O + beta-D-Glucosyl-2-coumarinate => beta-D-Glucose + 2-Coumarinate  (cytosol)
   Genes: BCPNCO_02160 or BCPNCO_03970 or BCPNCO_05680 or BCPNCO_05725 or BCPNCO_07340 or BCPNCO_07355 or BCPNCO_15145 or BCPNCO_19160

13. beta-D-Glucosyl-2-coumarinate glucohydrolase (rxn15506_c0), EC 3.2.1.21
   H2O + beta-D-Glucosyl-2-coumarinate => 2-Coumarinate + ALPHA-D-GLUCOSE  (cytosol)
   Genes: BCPNCO_02160 or BCPNCO_03970 or BCPNCO_05680 or BCPNCO_05725 or BCPNCO_07340 or BCPNCO_07355 or BCPNCO_15145 or BCPNCO_19160

14. 1,4-beta-D-Glucan glucohydrolase (rxn15575_c0), EC 3.2.1.21
   H2O + Cellulose => beta-D-Glucose  (cytosol)
   Genes: BCPNCO_02160 or BCPNCO_03970 or BCPNCO_05680 or BCPNCO_05725 or BCPNCO_07340 or BCPNCO_07355 or BCPNCO_15145 or BCPNCO_19160

15. Extracellular cellulose degradation (rxn90112_c0), EC 3.2.1.21
   499 H2O + Cellulose-e0 => 500 D-Glucose  (extracellular space)
   Genes: BCPNCO_02160 or BCPNCO_03970 or BCPNCO_05680 or BCPNCO_05725 or BCPNCO_07340 or BCPNCO_07355 or BCPNCO_15145 or BCPNCO_19160

Genes: BCPNCO_02160, BCPNCO_03970, BCPNCO_05680, BCPNCO_05725, BCPNCO_07340, BCPNCO_07355, BCPNCO_15145, BCPNCO_19160